A KEGG organism pathway
Organism: Shewanella loihica (Prokaryotes > Bacteria > other Gammaproteobacteria > Shewanella) (part 1 of 8)
Derived from the reference map by orthology, which does not show that the pathway is active here.

[Reaction sequence 1]
1. Acetyl-[acyl-carrier protein] + Malonyl-[acyl-carrier protein] <=> Acetoacetyl-[acp]. Acetyl-[acyl-carrier protein] + Malonyl-[acyl-carrier protein] <=> Acetoacetyl-[acp] + CO2 + Acyl-carrier protein (R04355, EC 2.3.1.179, 2.3.1.41). Catalysed by 3-oxoacyl-[acyl-carrier-protein] synthase I: Shew_2410, Shew_3523; 3-oxoacyl-[acyl-carrier-protein] synthase II: Shew_1605, Shew_3526.
2. Acetoacetyl-[acp] <=> (3R)-3-Hydroxybutanoyl-[acyl-carrier protein]. (3R)-3-Hydroxybutanoyl-[acyl-carrier protein] + NADP+ <=> Acetoacetyl-[acp] + NADPH + H+ (R04533, EC 1.1.1.100). Catalysed by 3-oxoacyl-[acyl-carrier protein] reductase: Shew_1322, Shew_1603, Shew_1673, Shew_3525.
3. (3R)-3-Hydroxybutanoyl-[acyl-carrier protein] <=> But-2-enoyl-[acyl-carrier protein]. (3R)-3-Hydroxybutanoyl-[acyl-carrier protein] <=> But-2-enoyl-[acyl-carrier protein] + H2O (R04428, EC 4.2.1.59). Catalysed by 3-hydroxyacyl-[acyl-carrier protein] dehydratase / trans-2-decenoyl-[acyl-carrier protein] isomerase: Shew_1817; 3-hydroxyacyl-[acyl-carrier-protein] dehydratase: Shew_2624.
4. But-2-enoyl-[acyl-carrier protein] <=> Butyryl-[acp]. Butyryl-[acp] + NAD+ <=> But-2-enoyl-[acyl-carrier protein] + NADH + H+ (R04429, EC 1.3.1.9). Catalysed by enoyl-[acyl-carrier protein] reductase / trans-2-enoyl-CoA reductase (NAD+): Shew_2503.
5. Butyryl-[acp] + Malonyl-[acyl-carrier protein] <=> 3-Oxohexanoyl-[acp]. Butyryl-[acp] + Malonyl-[acyl-carrier protein] <=> 3-Oxohexanoyl-[acp] + CO2 + Acyl-carrier protein (R04952, EC 2.3.1.179, 2.3.1.41). Catalysed by 3-oxoacyl-[acyl-carrier-protein] synthase I: Shew_2410, Shew_3523; 3-oxoacyl-[acyl-carrier-protein] synthase II: Shew_1605, Shew_3526.
6. 3-Oxohexanoyl-[acp] <=> (3R)-3-Hydroxyhexanoyl-[acyl-carrier protein]. (3R)-3-Hydroxyhexanoyl-[acyl-carrier protein] + NADP+ <=> 3-Oxohexanoyl-[acp] + NADPH + H+ (R04953, EC 1.1.1.100). Catalysed by 3-oxoacyl-[acyl-carrier protein] reductase: Shew_1322, Shew_1603, Shew_1673, Shew_3525.
7. (3R)-3-Hydroxyhexanoyl-[acyl-carrier protein] <=> trans-Hex-2-enoyl-[acp]. (3R)-3-Hydroxyhexanoyl-[acyl-carrier protein] <=> trans-Hex-2-enoyl-[acp] + H2O (R04954, EC 4.2.1.59). Catalysed by 3-hydroxyacyl-[acyl-carrier protein] dehydratase / trans-2-decenoyl-[acyl-carrier protein] isomerase: Shew_1817; 3-hydroxyacyl-[acyl-carrier-protein] dehydratase: Shew_2624.
8. trans-Hex-2-enoyl-[acp] <=> Hexanoyl-[acp]. Hexanoyl-[acp] + NAD+ <=> trans-Hex-2-enoyl-[acp] + NADH + H+ (R04955, EC 1.3.1.9). Catalysed by enoyl-[acyl-carrier protein] reductase / trans-2-enoyl-CoA reductase (NAD+): Shew_2503.
9. Hexanoyl-[acp] + Malonyl-[acyl-carrier protein] <=> 3-Oxooctanoyl-[acp]. Hexanoyl-[acp] + Malonyl-[acyl-carrier protein] <=> 3-Oxooctanoyl-[acp] + CO2 + Acyl-carrier protein (R04957, EC 2.3.1.179, 2.3.1.41). Catalysed by 3-oxoacyl-[acyl-carrier-protein] synthase I: Shew_2410, Shew_3523; 3-oxoacyl-[acyl-carrier-protein] synthase II: Shew_1605, Shew_3526.
10. 3-Oxooctanoyl-[acp] <=> (3R)-3-Hydroxyoctanoyl-[acyl-carrier protein]. (3R)-3-Hydroxyoctanoyl-[acyl-carrier protein] + NADP+ <=> 3-Oxooctanoyl-[acp] + NADPH + H+ (R04536, EC 1.1.1.100). Catalysed by 3-oxoacyl-[acyl-carrier protein] reductase: Shew_1322, Shew_1603, Shew_1673, Shew_3525.
11. (3R)-3-Hydroxyoctanoyl-[acyl-carrier protein] <=> trans-Oct-2-enoyl-[acp]. (3R)-3-Hydroxyoctanoyl-[acyl-carrier protein] <=> trans-Oct-2-enoyl-[acp] + H2O (R04537, EC 4.2.1.59). Catalysed by 3-hydroxyacyl-[acyl-carrier protein] dehydratase / trans-2-decenoyl-[acyl-carrier protein] isomerase: Shew_1817; 3-hydroxyacyl-[acyl-carrier-protein] dehydratase: Shew_2624.
12. trans-Oct-2-enoyl-[acp] <=> Octanoyl-[acp]. Octanoyl-[acp] + NAD+ <=> trans-Oct-2-enoyl-[acp] + NADH + H+ (R04958, EC 1.3.1.9). Catalysed by enoyl-[acyl-carrier protein] reductase / trans-2-enoyl-CoA reductase (NAD+): Shew_2503.
13. Octanoyl-[acp] + Malonyl-[acyl-carrier protein] <=> 3-Oxodecanoyl-[acp]. Octanoyl-[acp] + Malonyl-[acyl-carrier protein] <=> 3-Oxodecanoyl-[acp] + CO2 + Acyl-carrier protein (R04960, EC 2.3.1.179, 2.3.1.41). Catalysed by 3-oxoacyl-[acyl-carrier-protein] synthase I: Shew_2410, Shew_3523; 3-oxoacyl-[acyl-carrier-protein] synthase II: Shew_1605, Shew_3526.
14. 3-Oxodecanoyl-[acp] <=> (3R)-3-Hydroxydecanoyl-[acyl-carrier protein]. (3R)-3-Hydroxydecanoyl-[acyl-carrier protein] + NADP+ <=> 3-Oxodecanoyl-[acp] + NADPH (R04534, EC 1.1.1.100). Catalysed by 3-oxoacyl-[acyl-carrier protein] reductase: Shew_1322, Shew_1603, Shew_1673, Shew_3525.
15. (3R)-3-Hydroxydecanoyl-[acyl-carrier protein] <=> trans-Dec-2-enoyl-[acp]. (3R)-3-Hydroxydecanoyl-[acyl-carrier protein] <=> trans-Dec-2-enoyl-[acp] + H2O (R04535, EC 4.2.1.59). Catalysed by 3-hydroxyacyl-[acyl-carrier protein] dehydratase / trans-2-decenoyl-[acyl-carrier protein] isomerase: Shew_1817; 3-hydroxyacyl-[acyl-carrier-protein] dehydratase: Shew_2624.
16. trans-Dec-2-enoyl-[acp] <=> Decanoyl-[acp]. Decanoyl-[acp] + NAD+ <=> trans-Dec-2-enoyl-[acp] + NADH + H+ (R04961, EC 1.3.1.9). Catalysed by enoyl-[acyl-carrier protein] reductase / trans-2-enoyl-CoA reductase (NAD+): Shew_2503.
17. Decanoyl-[acp] + Malonyl-[acyl-carrier protein] <=> 3-Oxododecanoyl-[acp]. Decanoyl-[acp] + Malonyl-[acyl-carrier protein] <=> 3-Oxododecanoyl-[acp] + CO2 + Acyl-carrier protein (R04963, EC 2.3.1.179, 2.3.1.41). Catalysed by 3-oxoacyl-[acyl-carrier-protein] synthase I: Shew_2410, Shew_3523; 3-oxoacyl-[acyl-carrier-protein] synthase II: Shew_1605, Shew_3526.
18. 3-Oxododecanoyl-[acp] <=> (3R)-3-Hydroxydodecanoyl-[acyl-carrier protein]. (3R)-3-Hydroxydodecanoyl-[acyl-carrier protein] + NADP+ <=> 3-Oxododecanoyl-[acp] + NADPH + H+ (R04964, EC 1.1.1.100). Catalysed by 3-oxoacyl-[acyl-carrier protein] reductase: Shew_1322, Shew_1603, Shew_1673, Shew_3525.
19. (3R)-3-Hydroxydodecanoyl-[acyl-carrier protein] <=> trans-Dodec-2-enoyl-[acp]. (3R)-3-Hydroxydodecanoyl-[acyl-carrier protein] <=> trans-Dodec-2-enoyl-[acp] + H2O (R04965, EC 4.2.1.59). Catalysed by 3-hydroxyacyl-[acyl-carrier protein] dehydratase / trans-2-decenoyl-[acyl-carrier protein] isomerase: Shew_1817; 3-hydroxyacyl-[acyl-carrier-protein] dehydratase: Shew_2624.
20. trans-Dodec-2-enoyl-[acp] <=> Dodecanoyl-[acyl-carrier protein]. Dodecanoyl-[acyl-carrier protein] + NAD+ <=> trans-Dodec-2-enoyl-[acp] + NADH + H+ (R04724, EC 1.3.1.9). Catalysed by enoyl-[acyl-carrier protein] reductase / trans-2-enoyl-CoA reductase (NAD+): Shew_2503.
21. Dodecanoyl-[acyl-carrier protein] + Malonyl-[acyl-carrier protein] <=> 3-Oxotetradecanoyl-[acp]. Dodecanoyl-[acyl-carrier protein] + Malonyl-[acyl-carrier protein] <=> 3-Oxotetradecanoyl-[acp] + CO2 + Acyl-carrier protein (R04726, EC 2.3.1.179, 2.3.1.41). Catalysed by 3-oxoacyl-[acyl-carrier-protein] synthase I: Shew_2410, Shew_3523; 3-oxoacyl-[acyl-carrier-protein] synthase II: Shew_1605, Shew_3526.
22. 3-Oxotetradecanoyl-[acp] <=> (3R)-3-Hydroxytetradecanoyl-[acyl-carrier protein]. (3R)-3-Hydroxytetradecanoyl-[acyl-carrier protein] + NADP+ <=> 3-Oxotetradecanoyl-[acp] + NADPH + H+ (R04566, EC 1.1.1.100). Catalysed by 3-oxoacyl-[acyl-carrier protein] reductase: Shew_1322, Shew_1603, Shew_1673, Shew_3525.
23. (3R)-3-Hydroxytetradecanoyl-[acyl-carrier protein] <=> trans-Tetradec-2-enoyl-[acp]. (3R)-3-Hydroxytetradecanoyl-[acyl-carrier protein] <=> trans-Tetradec-2-enoyl-[acp] + H2O (R04568, EC 4.2.1.59). Catalysed by 3-hydroxyacyl-[acyl-carrier protein] dehydratase / trans-2-decenoyl-[acyl-carrier protein] isomerase: Shew_1817; 3-hydroxyacyl-[acyl-carrier-protein] dehydratase: Shew_2624.
24. trans-Tetradec-2-enoyl-[acp] <=> Tetradecanoyl-[acp]. Tetradecanoyl-[acp] + NAD+ <=> trans-Tetradec-2-enoyl-[acp] + NADH + H+ (R04966, EC 1.3.1.9). Catalysed by enoyl-[acyl-carrier protein] reductase / trans-2-enoyl-CoA reductase (NAD+): Shew_2503.
25. Tetradecanoyl-[acp] + Malonyl-[acyl-carrier protein] <=> 3-Oxohexadecanoyl-[acp]. Tetradecanoyl-[acp] + Malonyl-[acyl-carrier protein] <=> 3-Oxohexadecanoyl-[acp] + CO2 + Acyl-carrier protein (R04968, EC 2.3.1.179, 2.3.1.41). Catalysed by 3-oxoacyl-[acyl-carrier-protein] synthase I: Shew_2410, Shew_3523; 3-oxoacyl-[acyl-carrier-protein] synthase II: Shew_1605, Shew_3526.
26. 3-Oxohexadecanoyl-[acp] <=> (3R)-3-Hydroxypalmitoyl-[acyl-carrier protein]. (3R)-3-Hydroxypalmitoyl-[acyl-carrier protein] + NADP+ <=> 3-Oxohexadecanoyl-[acp] + NADPH + H+ (R04543, EC 1.1.1.100). Catalysed by 3-oxoacyl-[acyl-carrier protein] reductase: Shew_1322, Shew_1603, Shew_1673, Shew_3525.
27. (3R)-3-Hydroxypalmitoyl-[acyl-carrier protein] <=> trans-Hexadec-2-enoyl-[acp]. (3R)-3-Hydroxypalmitoyl-[acyl-carrier protein] <=> trans-Hexadec-2-enoyl-[acp] + H2O (R04544, EC 4.2.1.59). Catalysed by 3-hydroxyacyl-[acyl-carrier protein] dehydratase / trans-2-decenoyl-[acyl-carrier protein] isomerase: Shew_1817; 3-hydroxyacyl-[acyl-carrier-protein] dehydratase: Shew_2624.
28. trans-Hexadec-2-enoyl-[acp] <=> Hexadecanoyl-[acp]. Hexadecanoyl-[acp] + NAD+ <=> trans-Hexadec-2-enoyl-[acp] + NADH + H+ (R04969, EC 1.3.1.9). Catalysed by enoyl-[acyl-carrier protein] reductase / trans-2-enoyl-CoA reductase (NAD+): Shew_2503.

[Reaction sequence 2]
1. Palmitoyl-CoA <=> trans-Hexadec-2-enoyl-CoA. Palmitoyl-CoA + FAD <=> trans-Hexadec-2-enoyl-CoA + FADH2 (R01279, EC 1.3.8.7, 1.3.99.-). Catalysed by acyl-CoA dehydrogenase: Shew_2860; acyl-CoA dehydrogenase: Shew_2051, Shew_2108, Shew_3003.
2. trans-Hexadec-2-enoyl-CoA <=> (S)-3-Hydroxyhexadecanoyl-CoA. (S)-3-Hydroxyhexadecanoyl-CoA <=> trans-Hexadec-2-enoyl-CoA + H2O (R04738, EC 4.2.1.17). Catalysed by 3-hydroxyacyl-CoA dehydrogenase / enoyl-CoA hydratase / 3-hydroxybutyryl-CoA epimerase: Shew_2425; 3-hydroxyacyl-CoA dehydrogenase / enoyl-CoA hydratase / 3-hydroxybutyryl-CoA epimerase / enoyl-CoA isomerase: Shew_0019.
3. (S)-3-Hydroxyhexadecanoyl-CoA <=> 3-Oxopalmitoyl-CoA. (S)-3-Hydroxyhexadecanoyl-CoA + NAD+ <=> 3-Oxopalmitoyl-CoA + NADH + H+ (R04737, EC 1.1.1.35). Catalysed by 3-hydroxyacyl-CoA dehydrogenase / enoyl-CoA hydratase / 3-hydroxybutyryl-CoA epimerase: Shew_2425; 3-hydroxyacyl-CoA dehydrogenase / enoyl-CoA hydratase / 3-hydroxybutyryl-CoA epimerase / enoyl-CoA isomerase: Shew_0019; 3-hydroxyacyl-CoA dehydrogenase: Shew_2864.
4. 3-Oxopalmitoyl-CoA <=> Tetradecanoyl-CoA + Acetyl-CoA. Tetradecanoyl-CoA + Acetyl-CoA <=> CoA + 3-Oxopalmitoyl-CoA (R03991, EC 2.3.1.16). Catalysed by acetyl-CoA acyltransferase: Shew_0018, Shew_2426.
5. Tetradecanoyl-CoA <=> trans-Tetradec-2-enoyl-CoA. Tetradecanoyl-CoA + FAD <=> trans-Tetradec-2-enoyl-CoA + FADH2 (R03990, EC 1.3.8.7, 1.3.99.-). Catalysed by acyl-CoA dehydrogenase: Shew_2860; acyl-CoA dehydrogenase: Shew_2051, Shew_2108, Shew_3003.
6. trans-Tetradec-2-enoyl-CoA <=> (S)-3-Hydroxytetradecanoyl-CoA. (S)-3-Hydroxytetradecanoyl-CoA <=> trans-Tetradec-2-enoyl-CoA + H2O (R04740, EC 4.2.1.17). Catalysed by 3-hydroxyacyl-CoA dehydrogenase / enoyl-CoA hydratase / 3-hydroxybutyryl-CoA epimerase: Shew_2425; 3-hydroxyacyl-CoA dehydrogenase / enoyl-CoA hydratase / 3-hydroxybutyryl-CoA epimerase / enoyl-CoA isomerase: Shew_0019.
7. (S)-3-Hydroxytetradecanoyl-CoA <=> 3-Oxotetradecanoyl-CoA. (S)-3-Hydroxytetradecanoyl-CoA + NAD+ <=> 3-Oxotetradecanoyl-CoA + NADH (R04739, EC 1.1.1.35). Catalysed by 3-hydroxyacyl-CoA dehydrogenase / enoyl-CoA hydratase / 3-hydroxybutyryl-CoA epimerase: Shew_2425; 3-hydroxyacyl-CoA dehydrogenase / enoyl-CoA hydratase / 3-hydroxybutyryl-CoA epimerase / enoyl-CoA isomerase: Shew_0019; 3-hydroxyacyl-CoA dehydrogenase: Shew_2864.
8. 3-Oxotetradecanoyl-CoA <=> Lauroyl-CoA + Acetyl-CoA. Lauroyl-CoA + Acetyl-CoA <=> CoA + 3-Oxotetradecanoyl-CoA (R03858, EC 2.3.1.16). Catalysed by acetyl-CoA acyltransferase: Shew_0018, Shew_2426.
9. Lauroyl-CoA <=> 2-trans-Dodecenoyl-CoA. Lauroyl-CoA + FAD <=> 2-trans-Dodecenoyl-CoA + FADH2 (R03857, EC 1.3.8.7, 1.3.99.-). Catalysed by acyl-CoA dehydrogenase: Shew_2860; acyl-CoA dehydrogenase: Shew_2051, Shew_2108, Shew_3003.
10. 2-trans-Dodecenoyl-CoA <=> (S)-3-Hydroxydodecanoyl-CoA. (S)-3-Hydroxydodecanoyl-CoA <=> 2-trans-Dodecenoyl-CoA + H2O (R04170, EC 4.2.1.17). Catalysed by 3-hydroxyacyl-CoA dehydrogenase / enoyl-CoA hydratase / 3-hydroxybutyryl-CoA epimerase: Shew_2425; 3-hydroxyacyl-CoA dehydrogenase / enoyl-CoA hydratase / 3-hydroxybutyryl-CoA epimerase / enoyl-CoA isomerase: Shew_0019.
11. (S)-3-Hydroxydodecanoyl-CoA <=> 3-Oxododecanoyl-CoA. (S)-3-Hydroxydodecanoyl-CoA + NAD+ <=> 3-Oxododecanoyl-CoA + NADH + H+ (R04741, EC 1.1.1.35). Catalysed by 3-hydroxyacyl-CoA dehydrogenase / enoyl-CoA hydratase / 3-hydroxybutyryl-CoA epimerase: Shew_2425; 3-hydroxyacyl-CoA dehydrogenase / enoyl-CoA hydratase / 3-hydroxybutyryl-CoA epimerase / enoyl-CoA isomerase: Shew_0019; 3-hydroxyacyl-CoA dehydrogenase: Shew_2864.
12. 3-Oxododecanoyl-CoA <=> Decanoyl-CoA + Acetyl-CoA. Decanoyl-CoA + Acetyl-CoA <=> CoA + 3-Oxododecanoyl-CoA (R04742, EC 2.3.1.16). Catalysed by acetyl-CoA acyltransferase: Shew_0018, Shew_2426.
13. Decanoyl-CoA <=> trans-Dec-2-enoyl-CoA. Decanoyl-CoA + FAD <=> trans-Dec-2-enoyl-CoA + FADH2 (R04754, EC 1.3.8.7, 1.3.99.-). Catalysed by acyl-CoA dehydrogenase: Shew_2860; acyl-CoA dehydrogenase: Shew_2051, Shew_2108, Shew_3003.
14. trans-Dec-2-enoyl-CoA <=> (S)-Hydroxydecanoyl-CoA. (S)-Hydroxydecanoyl-CoA <=> trans-Dec-2-enoyl-CoA + H2O (R04744, EC 4.2.1.17). Catalysed by 3-hydroxyacyl-CoA dehydrogenase / enoyl-CoA hydratase / 3-hydroxybutyryl-CoA epimerase: Shew_2425; 3-hydroxyacyl-CoA dehydrogenase / enoyl-CoA hydratase / 3-hydroxybutyryl-CoA epimerase / enoyl-CoA isomerase: Shew_0019.
15. (S)-Hydroxydecanoyl-CoA <=> 3-Oxodecanoyl-CoA. (S)-Hydroxydecanoyl-CoA + NAD+ <=> 3-Oxodecanoyl-CoA + NADH + H+ (R04743, EC 1.1.1.35). Catalysed by 3-hydroxyacyl-CoA dehydrogenase: Shew_2864.
16. 3-Oxodecanoyl-CoA <=> Octanoyl-CoA + Acetyl-CoA. Octanoyl-CoA + Acetyl-CoA <=> CoA + 3-Oxodecanoyl-CoA (R03778, EC 2.3.1.16). Catalysed by acetyl-CoA acyltransferase: Shew_0018, Shew_2426.
17. Octanoyl-CoA <=> trans-Oct-2-enoyl-CoA. Octanoyl-CoA + FAD <=> trans-Oct-2-enoyl-CoA + FADH2 (R03777, EC 1.3.8.7, 1.3.99.-). Catalysed by acyl-CoA dehydrogenase: Shew_2860; acyl-CoA dehydrogenase: Shew_2051, Shew_2108, Shew_3003.
18. trans-Oct-2-enoyl-CoA <=> (S)-3-Hydroxyoctanoyl-CoA. (S)-3-Hydroxyoctanoyl-CoA <=> trans-Oct-2-enoyl-CoA + H2O (R04746, EC 4.2.1.17). Catalysed by 3-hydroxyacyl-CoA dehydrogenase / enoyl-CoA hydratase / 3-hydroxybutyryl-CoA epimerase: Shew_2425; 3-hydroxyacyl-CoA dehydrogenase / enoyl-CoA hydratase / 3-hydroxybutyryl-CoA epimerase / enoyl-CoA isomerase: Shew_0019.
19. (S)-3-Hydroxyoctanoyl-CoA <=> 3-Oxooctanoyl-CoA. (S)-3-Hydroxyoctanoyl-CoA + NAD+ <=> 3-Oxooctanoyl-CoA + NADH + H+ (R04745, EC 1.1.1.35). Catalysed by 3-hydroxyacyl-CoA dehydrogenase / enoyl-CoA hydratase / 3-hydroxybutyryl-CoA epimerase: Shew_2425; 3-hydroxyacyl-CoA dehydrogenase / enoyl-CoA hydratase / 3-hydroxybutyryl-CoA epimerase / enoyl-CoA isomerase: Shew_0019; 3-hydroxyacyl-CoA dehydrogenase: Shew_2864.
20. 3-Oxooctanoyl-CoA <=> Hexanoyl-CoA + Acetyl-CoA. Hexanoyl-CoA + Acetyl-CoA <=> CoA + 3-Oxooctanoyl-CoA (R04747, EC 2.3.1.16). Catalysed by acetyl-CoA acyltransferase: Shew_0018, Shew_2426.
21. Hexanoyl-CoA <=> trans-Hex-2-enoyl-CoA. Hexanoyl-CoA + FAD <=> trans-Hex-2-enoyl-CoA + FADH2 (R04751, EC 1.3.8.7, 1.3.99.-). Catalysed by acyl-CoA dehydrogenase: Shew_2860; acyl-CoA dehydrogenase: Shew_2051, Shew_2108, Shew_3003.
22. trans-Hex-2-enoyl-CoA <=> (S)-Hydroxyhexanoyl-CoA. (S)-Hydroxyhexanoyl-CoA <=> trans-Hex-2-enoyl-CoA + H2O (R04749, EC 4.2.1.17). Catalysed by 3-hydroxyacyl-CoA dehydrogenase / enoyl-CoA hydratase / 3-hydroxybutyryl-CoA epimerase: Shew_2425; 3-hydroxyacyl-CoA dehydrogenase / enoyl-CoA hydratase / 3-hydroxybutyryl-CoA epimerase / enoyl-CoA isomerase: Shew_0019.
23. (S)-Hydroxyhexanoyl-CoA <=> 3-Oxohexanoyl-CoA. (S)-Hydroxyhexanoyl-CoA + NAD+ <=> 3-Oxohexanoyl-CoA + NADH + H+ (R04748, EC 1.1.1.35). Catalysed by 3-hydroxyacyl-CoA dehydrogenase / enoyl-CoA hydratase / 3-hydroxybutyryl-CoA epimerase: Shew_2425; 3-hydroxyacyl-CoA dehydrogenase / enoyl-CoA hydratase / 3-hydroxybutyryl-CoA epimerase / enoyl-CoA isomerase: Shew_0019; 3-hydroxyacyl-CoA dehydrogenase: Shew_2864.
24. 3-Oxohexanoyl-CoA <=> Butanoyl-CoA + Acetyl-CoA. Acetyl-CoA + Butanoyl-CoA <=> CoA + 3-Oxohexanoyl-CoA (R01177, EC 2.3.1.16, 2.3.1.9). Catalysed by acetyl-CoA C-acetyltransferase: Shew_1667, Shew_2858; acetyl-CoA acyltransferase: Shew_0018, Shew_2426.
25. Butanoyl-CoA <=> Crotonoyl-CoA. Butanoyl-CoA + FAD <=> FADH2 + Crotonoyl-CoA (R01175, EC 1.3.8.7, 1.3.99.-). Catalysed by acyl-CoA dehydrogenase: Shew_2860; acyl-CoA dehydrogenase: Shew_2051, Shew_2108, Shew_3003.
26. Crotonoyl-CoA <=> (S)-3-Hydroxybutanoyl-CoA. (S)-3-Hydroxybutanoyl-CoA <=> Crotonoyl-CoA + H2O (R03026, EC 4.2.1.17). Catalysed by 3-hydroxyacyl-CoA dehydrogenase / enoyl-CoA hydratase / 3-hydroxybutyryl-CoA epimerase: Shew_2425; 3-hydroxyacyl-CoA dehydrogenase / enoyl-CoA hydratase / 3-hydroxybutyryl-CoA epimerase / enoyl-CoA isomerase: Shew_0019.
27. (S)-3-Hydroxybutanoyl-CoA <=> Acetoacetyl-CoA. (S)-3-Hydroxybutanoyl-CoA + NAD+ <=> Acetoacetyl-CoA + NADH + H+ (R01975, EC 1.1.1.35). Catalysed by 3-hydroxyacyl-CoA dehydrogenase / enoyl-CoA hydratase / 3-hydroxybutyryl-CoA epimerase: Shew_2425; 3-hydroxyacyl-CoA dehydrogenase / enoyl-CoA hydratase / 3-hydroxybutyryl-CoA epimerase / enoyl-CoA isomerase: Shew_0019; 3-hydroxyacyl-CoA dehydrogenase: Shew_2864.
28. Acetoacetyl-CoA <=> Acetyl-CoA. 2 Acetyl-CoA <=> CoA + Acetoacetyl-CoA (R00238, EC 2.3.1.16, 2.3.1.9). Catalysed by acetyl-CoA C-acetyltransferase: Shew_1667, Shew_2858; acetyl-CoA acyltransferase: Shew_0018, Shew_2426.

[Reaction sequence 3]
1. Acetyl-CoA + Oxaloacetate <=> Citrate. Citrate + CoA <=> Acetyl-CoA + H2O + Oxaloacetate (R00351, EC 2.3.3.1, 2.3.3.5). Catalysed by citrate synthase: Shew_1650; 2-methylcitrate synthase: Shew_1821.
2. Citrate <=> Isocitrate. Citrate <=> cis-Aconitate + H2O (R01325, EC 4.2.1.3). Catalysed by aconitate hydratase 2 / 2-methylisocitrate dehydratase: Shew_3424. Then: Isocitrate <=> cis-Aconitate + H2O (R01900, EC 4.2.1.3). Catalysed by aconitate hydratase 2 / 2-methylisocitrate dehydratase: Shew_3424. Alternatively: Citrate <=> Isocitrate (R01324, EC 4.2.1.3). Catalysed by aconitate hydratase 2 / 2-methylisocitrate dehydratase: Shew_3424.
3. Isocitrate <=> 2-Oxoglutarate. Isocitrate + NADP+ <=> Oxalosuccinate + NADPH + H+ (R01899, EC 1.1.1.42). Catalysed by isocitrate dehydrogenase: Shew_1563. Then: Oxalosuccinate <=> 2-Oxoglutarate + CO2 (R00268, EC 1.1.1.42). Catalysed by isocitrate dehydrogenase: Shew_1563. Alternatively: Isocitrate + NADP+ <=> 2-Oxoglutarate + CO2 + NADPH + H+ (R00267, EC 1.1.1.42). Catalysed by isocitrate dehydrogenase: Shew_1563. Alternatively: Isocitrate + NAD+ <=> 2-Oxoglutarate + CO2 + NADH + H+ (R00709, EC 1.1.1.41). Catalysed by isocitrate dehydrogenase (NAD+): Shew_2760.
4. 2-Oxoglutarate + Enzyme N6-(lipoyl)lysine => [Dihydrolipoyllysine-residue succinyltransferase] S-succinyldihydrolipoyllysine. 2-Oxoglutarate + Thiamin diphosphate <=> 3-Carboxy-1-hydroxypropyl-ThPP + CO2 (R00621, EC 1.2.4.2). Catalysed by 2-oxoglutarate dehydrogenase E1 component: Shew_1655. Then: 3-Carboxy-1-hydroxypropyl-ThPP + Enzyme N6-(lipoyl)lysine <=> [Dihydrolipoyllysine-residue succinyltransferase] S-succinyldihydrolipoyllysine + Thiamin diphosphate (R03316, EC 1.2.4.2). Catalysed by 2-oxoglutarate dehydrogenase E1 component: Shew_1655. Alternatively: 2-Oxoglutarate + Enzyme N6-(lipoyl)lysine <=> [Dihydrolipoyllysine-residue succinyltransferase] S-succinyldihydrolipoyllysine + CO2 (R01700, EC 1.2.4.2). Catalysed by 2-oxoglutarate dehydrogenase E1 component: Shew_1655.
5. [Dihydrolipoyllysine-residue succinyltransferase] S-succinyldihydrolipoyllysine => Succinyl-CoA + Enzyme N6-(dihydrolipoyl)lysine. Succinyl-CoA + Enzyme N6-(dihydrolipoyl)lysine <=> CoA + [Dihydrolipoyllysine-residue succinyltransferase] S-succinyldihydrolipoyllysine (R02570, EC 2.3.1.61). Catalysed by 2-oxoglutarate dehydrogenase E2 component (dihydrolipoamide succinyltransferase): Shew_1656.
6. Enzyme N6-(dihydrolipoyl)lysine <=> Enzyme N6-(lipoyl)lysine. Enzyme N6-(dihydrolipoyl)lysine + NAD+ <=> Enzyme N6-(lipoyl)lysine + NADH + H+ (R07618, EC 1.8.1.4). Catalysed by dihydrolipoyl dehydrogenase: Shew_3429.
7. Succinyl-CoA <=> Succinate. ATP + Succinate + CoA <=> ADP + Orthophosphate + Succinyl-CoA (R00405, EC 6.2.1.5). Catalysed by succinyl-CoA synthetase alpha subunit: Shew_1658; succinyl-CoA synthetase beta subunit: Shew_1657.
8. Succinate <=> Fumarate. Quinone + Succinate <=> Hydroquinone + Fumarate (R02164, EC 1.3.5.1). Catalysed by succinate dehydrogenase flavoprotein subunit: Shew_0334; succinate dehydrogenase flavoprotein subunit: Shew_1653; succinate dehydrogenase iron-sulfur subunit: Shew_1654; succinate dehydrogenase cytochrome b subunit: Shew_1651; succinate dehydrogenase membrane anchor subunit: Shew_1652; succinate dehydrogenase iron-sulfur subunit: Shew_0335; succinate dehydrogenase subunit C: Shew_0332, Shew_0333.
9. Fumarate <=> (S)-Malate. (S)-Malate <=> Fumarate + H2O (R01082, EC 4.2.1.2). Catalysed by fumarate hydratase, class I: Shew_1904; fumarate hydratase, class II: Shew_0068.
10. (S)-Malate <=> Oxaloacetate. (S)-Malate + NAD+ <=> Oxaloacetate + NADH + H+ (R00342, EC 1.1.1.37). Catalysed by malate dehydrogenase: Shew_0867.

[Reaction sequence 4 (genes listed for only part of it)]
1. GTP <=> Formamidopyrimidine nucleoside triphosphate. GTP + H2O <=> Formamidopyrimidine nucleoside triphosphate (R00428, EC 3.5.4.16). Catalysed by GTP cyclohydrolase IA: Shew_3486.
2. Formamidopyrimidine nucleoside triphosphate <=> 2,5-Diaminopyrimidine nucleoside triphosphate. Formamidopyrimidine nucleoside triphosphate + H2O <=> 2,5-Diaminopyrimidine nucleoside triphosphate + Formate (R05046, EC 3.5.4.16). Catalysed by GTP cyclohydrolase IA: Shew_3486.
3. 2,5-Diaminopyrimidine nucleoside triphosphate <=> 2,5-Diamino-6-(5'-triphosphoryl-3',4'-trihydroxy-2'-oxopentyl)-amino-4-oxopyrimidine (R05048, EC 3.5.4.16). Catalysed by GTP cyclohydrolase IA: Shew_3486.
4. 2,5-Diamino-6-(5'-triphosphoryl-3',4'-trihydroxy-2'-oxopentyl)-amino-4-oxopyrimidine <=> 7,8-Dihydroneopterin 3'-triphosphate. 7,8-Dihydroneopterin 3'-triphosphate + H2O <=> 2,5-Diamino-6-(5'-triphosphoryl-3',4'-trihydroxy-2'-oxopentyl)-amino-4-oxopyrimidine (R04639, EC 3.5.4.16). Catalysed by GTP cyclohydrolase IA: Shew_3486.
5. 7,8-Dihydroneopterin 3'-triphosphate <=> Dihydroneopterin phosphate. Reaction R04638. No gene is listed for this step.
6. Dihydroneopterin phosphate <=> 7,8-Dihydroneopterin. Reaction R04621. No gene is listed for this step.
  Alternative to steps 5-6: 7,8-Dihydroneopterin 3'-triphosphate <=> 7,8-Dihydroneopterin. 7,8-Dihydroneopterin 3'-triphosphate + 3 H2O <=> 7,8-Dihydroneopterin + 3 Orthophosphate (R04620, EC 3.1.3.1). Catalysed by alkaline phosphatase: Shew_1157, Shew_1158, Shew_3226; alkaline phosphatase D: Shew_0832.
7. 7,8-Dihydroneopterin <=> 6-(Hydroxymethyl)-7,8-dihydropterin. 7,8-Dihydroneopterin <=> Glycolaldehyde + 6-(Hydroxymethyl)-7,8-dihydropterin (R03504, EC 4.1.2.25). Catalysed by 7,8-dihydroneopterin aldolase/epimerase/oxygenase: Shew_1002.
8. 6-(Hydroxymethyl)-7,8-dihydropterin <=> 6-Hydroxymethyl-7,8-dihydropterin diphosphate. ATP + 6-(Hydroxymethyl)-7,8-dihydropterin <=> AMP + 6-Hydroxymethyl-7,8-dihydropterin diphosphate (R03503, EC 2.7.6.3). Catalysed by 2-amino-4-hydroxy-6-hydroxymethyldihydropteridine diphosphokinase: Shew_1003, Shew_3132.
9. From the product of step 7: 6-(Hydroxymethyl)-7,8-dihydropterin <=> Dihydropteroate. 6-(Hydroxymethyl)-7,8-dihydropterin + 4-Aminobenzoate <=> Dihydropteroate + H2O (R03066, EC 2.5.1.15). Catalysed by dihydropteroate synthase: Shew_2833.
10. From the product of step 8: 6-Hydroxymethyl-7,8-dihydropterin diphosphate <=> Dihydropteroate. 6-Hydroxymethyl-7,8-dihydropterin diphosphate + 4-Aminobenzoate <=> Diphosphate + Dihydropteroate (R03067, EC 2.5.1.15). Catalysed by dihydropteroate synthase: Shew_2833.
11. Dihydropteroate <=> Dihydrofolate. ATP + Dihydropteroate + L-Glutamate <=> ADP + Orthophosphate + Dihydrofolate (R02237, EC 6.3.2.12, 6.3.2.17). Catalysed by dihydrofolate synthase / folylpolyglutamate synthase: Shew_2305.
12. Dihydrofolate <=> Tetrahydrofolate. Tetrahydrofolate + NAD+ <=> Dihydrofolate + NADH + H+ (R00936, EC 1.5.1.3). Catalysed by dihydrofolate reductase: Shew_0874; dihydromonapterin reductase / dihydrofolate reductase: Shew_0048. Alternatively: Tetrahydrofolate + NADP+ <=> Dihydrofolate + NADPH + H+ (R00939, EC 1.5.1.3). Catalysed by dihydrofolate reductase: Shew_0874; dihydromonapterin reductase / dihydrofolate reductase: Shew_0048.

[Reaction sequence 5]
1. beta-D-Glucose 6-phosphate <=> D-Glucono-1,5-lactone 6-phosphate. beta-D-Glucose 6-phosphate + NADP+ <=> D-Glucono-1,5-lactone 6-phosphate + NADPH + H+ (R02736, EC 1.1.1.363, 1.1.1.49). Catalysed by glucose-6-phosphate 1-dehydrogenase: Shew_2048. Alternatively: beta-D-Glucose 6-phosphate + NAD+ <=> D-Glucono-1,5-lactone 6-phosphate + NADH + H+ (R10907, EC 1.1.1.363). Catalysed by glucose-6-phosphate 1-dehydrogenase: Shew_2048.
2. D-Glucono-1,5-lactone 6-phosphate <=> 6-Phospho-D-gluconate. D-Glucono-1,5-lactone 6-phosphate + H2O <=> 6-Phospho-D-gluconate (R02035, EC 3.1.1.31). Catalysed by 6-phosphogluconolactonase: Shew_2047.
3. 6-Phospho-D-gluconate <=> D-Ribulose 5-phosphate. 6-Phospho-D-gluconate + NADP+ <=> D-Ribulose 5-phosphate + CO2 + NADPH + H+ (R01528, EC 1.1.1.44). Catalysed by 6-phosphogluconate dehydrogenase: Shew_2561. Alternatively: 6-Phospho-D-gluconate + NAD+ <=> D-Ribulose 5-phosphate + CO2 + NADH + H+ (R10221, EC 1.1.1.343). Catalysed by 6-phosphogluconate dehydrogenase: Shew_2561.
4. D-Ribulose 5-phosphate <=> D-Xylulose 5-phosphate (R01529, EC 5.1.3.1). Catalysed by ribulose-phosphate 3-epimerase: Shew_0219.
5. From the product of step 3: D-Ribulose 5-phosphate <=> D-Ribose 5-phosphate. D-Ribose 5-phosphate <=> D-Ribulose 5-phosphate (R01056, EC 5.3.1.6). Catalysed by ribose 5-phosphate isomerase A: Shew_0825.
6. D-Ribose 5-phosphate + D-Xylulose 5-phosphate <=> Sedoheptulose 7-phosphate + D-Glyceraldehyde 3-phosphate. Sedoheptulose 7-phosphate + D-Glyceraldehyde 3-phosphate <=> D-Ribose 5-phosphate + D-Xylulose 5-phosphate (R01641, EC 2.2.1.1). Catalysed by transketolase: Shew_0752.
7. Sedoheptulose 7-phosphate + D-Glyceraldehyde 3-phosphate <=> D-Erythrose 4-phosphate + D-Fructose 6-phosphate (R08575, EC 2.2.1.2). Catalysed by transaldolase: Shew_1089.
8. D-Erythrose 4-phosphate + D-Xylulose 5-phosphate <=> D-Fructose 6-phosphate + D-Glyceraldehyde 3-phosphate. D-Fructose 6-phosphate + D-Glyceraldehyde 3-phosphate <=> D-Erythrose 4-phosphate + D-Xylulose 5-phosphate (R01067, EC 2.2.1.1). Catalysed by transketolase: Shew_0752.
9. D-Fructose 6-phosphate <=> alpha-D-Glucose 6-phosphate. alpha-D-Glucose 6-phosphate <=> D-Fructose 6-phosphate (R13199, EC 5.3.1.9). Catalysed by glucose-6-phosphate isomerase: Shew_1088.
10. alpha-D-Glucose 6-phosphate <=> beta-D-Glucose 6-phosphate (R02739, EC 5.1.3.15, 5.3.1.9). Catalysed by glucose-6-phosphate 1-epimerase: Shew_2165; glucose-6-phosphate isomerase: Shew_1088.

[Reaction sequence 6]
1. Pyruvate <=> (S)-2-Acetolactate. (S)-2-Acetolactate + CO2 <=> 2 Pyruvate (R00226, EC 2.2.1.6). Catalysed by acetolactate synthase I/II/III large subunit: Shew_0289, Shew_1776; acetolactate synthase I/III small subunit: Shew_1775; acetolactate synthase II small subunit: Shew_0290.
2. (S)-2-Acetolactate <=> 3-Hydroxy-3-methyl-2-oxobutanoic acid (R05071, EC 1.1.1.86). Catalysed by ketol-acid reductoisomerase: Shew_0288.
3. 3-Hydroxy-3-methyl-2-oxobutanoic acid => (R)-2,3-Dihydroxy-3-methylbutanoate. (R)-2,3-Dihydroxy-3-methylbutanoate + NADP+ <=> 3-Hydroxy-3-methyl-2-oxobutanoic acid + NADPH + H+ (R04440, EC 1.1.1.86). Catalysed by ketol-acid reductoisomerase: Shew_0288.
  Alternative to steps 2-3: (S)-2-Acetolactate => (R)-2,3-Dihydroxy-3-methylbutanoate. (R)-2,3-Dihydroxy-3-methylbutanoate + NADP+ <=> (S)-2-Acetolactate + NADPH + H+ (R04439, EC 1.1.1.86). Catalysed by ketol-acid reductoisomerase: Shew_0288.
4. (R)-2,3-Dihydroxy-3-methylbutanoate <=> 3-Methyl-2-oxobutanoic acid. (R)-2,3-Dihydroxy-3-methylbutanoate <=> 3-Methyl-2-oxobutanoic acid + H2O (R04441, EC 4.2.1.9). Catalysed by dihydroxy-acid dehydratase: Shew_0292.
5. 3-Methyl-2-oxobutanoic acid <=> L-Valine. L-Valine + 2-Oxoglutarate <=> 3-Methyl-2-oxobutanoic acid + L-Glutamate (R01214, EC 2.6.1.42). Catalysed by branched-chain amino acid aminotransferase: Shew_0278, Shew_0291.
6. New starting compound: 2-Oxobutanoate <=> (S)-2-Aceto-2-hydroxybutanoate. Pyruvate + 2-Oxobutanoate <=> (S)-2-Aceto-2-hydroxybutanoate + CO2 (R08648, EC 2.2.1.6). Catalysed by acetolactate synthase I/II/III large subunit: Shew_0289, Shew_1776; acetolactate synthase I/III small subunit: Shew_1775; acetolactate synthase II small subunit: Shew_0290.
7. (S)-2-Aceto-2-hydroxybutanoate <=> (R)-3-Hydroxy-3-methyl-2-oxopentanoate (R05069, EC 1.1.1.86). Catalysed by ketol-acid reductoisomerase: Shew_0288.

The pathway described above: Metabolic pathways - Shewanella loihica
KEGG pathway slo01100
Class: Pathway map
